L-lysine degradation XI (mammalian) in Phytophthora infestans
Subsystem of phaeogem Phytophthora infestans, a genome-scale metabolic model of Phytophthora infestans. It holds 4 reactions and 5 genes.

1. N6-(L-1,3-Dicarboxypropyl)-L-lysine:NADP+ oxidoreductase (1.5.1.8-RXN)
   H+ + L-lysine + 2-oxoglutarate + NADPH => L-saccharopine + H2O + NADP+  (cytosol)
   Genes: PITG_03530T0

2. N6-(L-1,3-Dicarboxypropyl)-L-lysine:NAD+ oxidoreductase (1.5.1.9-RXN)
   L-saccharopine + H2O + NAD+ => L-glutamate + NADH + (S)-2-amino-6-oxohexanoate + H+  (cytosol)
   Genes: PITG_03530T0

3. L-2-Aminoadipate-6-semialdehyde:NAD+ 6-oxidoreductase (1.2.1.31-RXN)
   (S)-2-amino-6-oxohexanoate + NAD(P)+ + H2O => L-2-aminoadipate + NAD(P)H + 2 H+  (cytosol)
   Genes: PITG_05462T0

4. 2-aminoadipate transaminase (2-AMINOADIPATE-AMINOTRANSFERASE-RXN)
   L-2-aminoadipate + 2-oxoglutarate <=> L-glutamate + 2-oxoadipate  (cytosol)
   Genes: (PITG_17094T0) or (PITG_10590T0) or (PITG_14639T0)